NAD de novo biosynthesis I (from aspartate) in Klebsiella oxytoca
Subsystem of Klebsiella_oxytoca_Metacyc (JunGeng/Microbiota-D3), a genome-scale metabolic model of Klebsiella oxytoca. It holds 6 reactions and 5 genes.

reaction | equation | compartment | EC | gene rule | PMID
L-aspartate oxidase | L-aspartate + oxygen => hydrogen peroxide + 2-iminosuccinate + H+ | system | 1.4.3.16 | WP_004853280.1 | -
quinolinate synthase | glycerone phosphate + 2-iminosuccinate => phosphate + quinolinate + 2 H2O | system | 2.5.1.72 | WP_032748781.1 | -
quinolinate phosphoribosyl transferase (decarboxylating);quinolinate phosphoribosyltransferase (decarboxylating);nicotinate-nucleotide pyrophosphorylase | 2 H+ + 5-phospho-alpha-D-ribose 1-diphosphate + quinolinate => CO2 + beta-nicotinate D-ribonucleotide + diphosphate | system | 2.4.2.19 | WP_025106498.1 | -
nicotinate mononucleotide adenylyltransferase;nicotinate-mononucleotide adenylyltransferase;nicotinamide mononucleotide adenylyltransferase;nicotinate nucleotide adenylyltransferase | ATP + beta-nicotinate D-ribonucleotide + H+ => nicotinate adenine dinucleotide + diphosphate | system | 2.7.7.18 | WP_009651644.1 | -
NAD+ synthetase, NH3-dependent | ammonium + ATP + nicotinate adenine dinucleotide => AMP + NAD+ + diphosphate + H+ | system | 6.3.1.5 | WP_004850083.1 | -
glutamine-dependent NAD(+) synthetase;glutamine-dependent NAD synthase;NAD synthetase (glutamine dependent);NAD+ synthetase, glutamine dependent | ATP + nicotinate adenine dinucleotide + L-glutamine + H2O => AMP + L-glutamate + NAD+ + diphosphate + H+ | system | 6.3.5.1 | WP_004850083.1 | -